Selenocompound metabolism in Leptospira interrogans serovar Lai str. 56601
Subsystem of 189518.3 (emmamglass/PATHGENN), a genome-scale metabolic model of Leptospira interrogans serovar Lai str. 56601. It holds 7 reactions and 21 genes.
The model file names no subsystems; reactions are grouped by the subsystem or pathway that their identifiers have in BiGG, VMH, KEGG or MetaCyc, so a group may be only a fragment of its pathway.
Gene identifiers with a prefix, such as trb:HB776_07385, appear to be sequence matches in KEGG and can belong to other species.

1. ATP:selenate adenylyltransferase, EC 2.7.7.4
   Selenate + ATP ⇌ PPi + Adenylylselenate  (cytosol)
   Genes: trb:HB776_07385 or nmv:NITMOv2_0338 or lil:LA_4219 or mtea:DK419_27425 or malg:MALG_02854 or tmo:TMO_0687 or lil:LA_4220 or gao:A2G06_08380 or aol:S58_11700 or azc:AZC_0928 or mym:A176_004709 or mee:DA075_27050

2. Hydrogen selenide:NADP+ oxidoreductase, EC 1.8.1.-, 1.8.1.9
   Selenite + 3 NADPH + 4 H+ ⇌ Selenide + 3 H2O + 3 NADP  (cytosol)
   Genes: lil:LA_2494 or bgf:BC1003_5327 or mjl:Mjls_5689 or ssan:NX02_08950 or sali:L593_11230

3. Selenide,Water Dikinase, EC 2.7.9.3
   H2O + ATP + Selenide ⇌ Selenophosphate + Phosphate + AMP + H+  (cytosol)
   Genes: tni:TVNIR_2414

4. methaneselenol:NADP+ oxidoreductase, EC 1.8.1.9
   Methylselenic acid + 2 NADPH + 3 H+ ⇌ 2 H2O + 2 NADP + Methaneselenol  (cytosol)
   Genes: lil:LA_2494 or bgf:BC1003_5327 or mjl:Mjls_5689 or ssan:NX02_08950 or sali:L593_11230

5. Selenomethionine methanethiol-lyase (deaminating), EC 4.4.1.1, 4.4.1.11
   Selenomethionine + H2O ⇌ Methaneselenol + NH3 + 2-Oxobutyrate  (cytosol)
   Genes: cbi:CLJ_B0032

6. O-phosphorylhomoserine phosphate-lyase (adding selenocysteine), EC 2.5.1.48
   Selenocysteine + O-Phosphorylhomoserine ⇌ Selenocystathionine + Phosphate  (cytosol)
   Genes: lil:LA_0113

7. 5-methyltetrahydropteroyltri-L-glutamate:L-selenohomocysteine Se-methyltransferase, EC 2.1.1.13, 2.1.1.14
   5-Methyltetrahydropteroyltri-L-glutamate + Selenohomocysteine ⇌ Tetrahydropteroyltri-L-glutamate + Selenomethionine  (cytosol)
   Genes: lil:LB_108

Genes: cbi:CLJ_B0032, trb:HB776_07385, nmv:NITMOv2_0338, lil:LA_4219, mtea:DK419_27425, malg:MALG_02854, tmo:TMO_0687, lil:LA_4220, gao:A2G06_08380, aol:S58_11700, azc:AZC_0928, mym:A176_004709, mee:DA075_27050, lil:LA_2494, bgf:BC1003_5327, mjl:Mjls_5689, ssan:NX02_08950, sali:L593_11230, tni:TVNIR_2414, lil:LA_0113, lil:LB_108